# Biosynthesis of nucleotide sugars - Salvelinus sp. IW2-2015 (Arctic char)
KEGG pathway salp01250
Organism: Salvelinus sp. IW2-2015 (Arctic char) (Eukaryotes > Animals > Fishes > other Teleostei)
Genes are placed on KEGG's reference pathway by orthology. The organism may not use every step.
Class: Pathway map

## CMP-Neu5Ac/Neu5Gc biosynthesis, animals, UDP-GlcNAc => CMP-Neu5Ac => CMP-Neu5Gc (module M00955, complete in this genome)
Step 1: UDP-N-acetyl-alpha-D-glucosamine => N-Acetyl-D-mannosamine. UDP-N-acetyl-alpha-D-glucosamine + H2O <=> N-Acetyl-D-mannosamine + UDP (R00414, EC 3.2.1.183). Catalysed by bifunctional UDP-N-acetylglucosamine 2-epimerase / N-acetylmannosamine kinase: 111971595, 112068287.
Step 2: N-Acetyl-D-mannosamine => N-Acetyl-D-mannosamine 6-phosphate. ATP + N-Acetyl-D-mannosamine <=> ADP + N-Acetyl-D-mannosamine 6-phosphate (R02705, EC 2.7.1.60). Catalysed by bifunctional UDP-N-acetylglucosamine 2-epimerase / N-acetylmannosamine kinase: 111971595, 112068287.
Step 3: N-Acetyl-D-mannosamine 6-phosphate => N-Acetylneuraminate 9-phosphate. N-Acetylneuraminate 9-phosphate + Orthophosphate <=> N-Acetyl-D-mannosamine 6-phosphate + Phosphoenolpyruvate + H2O (R04435, EC 2.5.1.56, 2.5.1.57). Catalysed by sialic acid synthase: 111971593, 112068285, 112080022.
Step 4: N-Acetylneuraminate 9-phosphate => N-Acetylneuraminate. N-Acetylneuraminate 9-phosphate + H2O <=> N-Acetylneuraminate + Orthophosphate (R01805, EC 3.1.3.29). Catalysed by N-acylneuraminate-9-phosphatase: nanp (111978206).
Step 5: N-Acetylneuraminate <=> CMP-N-acetylneuraminate. CTP + N-Acetylneuraminate <=> Diphosphate + CMP-N-acetylneuraminate (R01117, EC 2.7.7.43). Catalysed by N-acylneuraminate/3-deoxy-D-glycero-D-galacto-nononate cytidylyltransferase: cmas (112068284), 112077130.
Step 6: CMP-N-acetylneuraminate <=> CMP-N-glycoloylneuraminate. CMP-N-acetylneuraminate + 2 Ferrocytochrome b5 + Oxygen + 2 H+ <=> CMP-N-glycoloylneuraminate + 2 Ferricytochrome b5 + H2O (R01115, EC 1.14.18.2). Catalysed by CMP-N-acetylneuraminate monooxygenase: 112077024.

## UDP-GlcNAc biosynthesis, eukaryotes, Fru-6P => UDP-GlcNAc (module M00892, complete in this genome)
Step 1: D-Fructose 6-phosphate => D-Glucosamine 6-phosphate. L-Glutamine + D-Fructose 6-phosphate <=> L-Glutamate + D-Glucosamine 6-phosphate (R00768, EC 2.6.1.16). Catalysed by glutamine---fructose-6-phosphate transaminase (isomerizing): 111957452, 111965387, gfpt1 (111974494).
Step 2: D-Glucosamine 6-phosphate => N-Acetyl-D-glucosamine 6-phosphate. Acetyl-CoA + D-Glucosamine 6-phosphate <=> CoA + N-Acetyl-D-glucosamine 6-phosphate (R02058, EC 2.3.1.4). Catalysed by glucosamine-phosphate N-acetyltransferase: gnpnat1 (112068775).
Step 3: N-Acetyl-D-glucosamine 6-phosphate <=> N-Acetyl-alpha-D-glucosamine 1-phosphate (R08193, EC 5.4.2.3). Catalysed by phosphoacetylglucosamine mutase: pgm3 (111972661).
Step 4: N-Acetyl-alpha-D-glucosamine 1-phosphate => UDP-N-acetyl-alpha-D-glucosamine. UTP + N-Acetyl-alpha-D-glucosamine 1-phosphate <=> Diphosphate + UDP-N-acetyl-alpha-D-glucosamine (R00416, EC 2.7.7.23). Catalysed by UDP-N-acetylglucosamine/UDP-N-acetylgalactosamine diphosphorylase: 111972340, 111975303, uap1l1 (112080600).

## UDP-Glc biosynthesis, Glc => UDP-Glc (module M00549, complete in this genome)
Step 1: alpha-D-Glucose => alpha-D-Glucose 6-phosphate. ATP + alpha-D-Glucose <=> ADP + alpha-D-Glucose 6-phosphate (R01786, EC 2.7.1.1, 2.7.1.2). Catalysed by hexokinase: 111957358, 111957360, 111968131, hk2 (111974120), hkdc1 (111978431), 111980190, 111982354, 112068013; glucokinase: 111957731, gck (111974003).
Step 2: alpha-D-Glucose 6-phosphate => D-Glucose 1-phosphate. D-Glucose 1-phosphate <=> alpha-D-Glucose 6-phosphate (R00959, EC 5.4.2.2). Catalysed by phosphoglucomutase: 111957180, 111971365, pgm1 (111975484).
Step 3: D-Glucose 1-phosphate => UDP-glucose. UTP + D-Glucose 1-phosphate <=> Diphosphate + UDP-glucose (R00289, EC 2.7.7.9). Catalysed by UTP--glucose-1-phosphate uridylyltransferase: 111959313, 111982239.

## GDP-Man biosynthesis, Man => GDP-Man (module M01015, complete in this genome)
Step 1: D-Mannose => D-Mannose 6-phosphate. ATP + D-Mannose <=> ADP + D-Mannose 6-phosphate (R01326, EC 2.7.1.1). Catalysed by hexokinase: 111957358, 111957360, 111968131, hk2, hkdc1, 111980190, 111982354, 112068013.
Step 2: D-Mannose 6-phosphate <=> D-Mannose 1-phosphate (R01818, EC 5.4.2.8). Catalysed by phosphomannomutase: 112069940, 112072166, 112078663.
Step 3: D-Mannose 1-phosphate => GDP-mannose. GTP + D-Mannose 1-phosphate <=> Diphosphate + GDP-mannose (R00885, EC 2.7.7.13). Catalysed by mannose-1-phosphate guanylyltransferase: 111974052, 111974282, gmppb (112070931).

## UDP-Gal biosynthesis, Gal => UDP-Gal (module M00554, complete in this genome)
Step 1: alpha-D-Galactose => alpha-D-Galactose 1-phosphate. ATP + alpha-D-Galactose <=> ADP + alpha-D-Galactose 1-phosphate (R01092, EC 2.7.1.6). Catalysed by galactokinase: galk1 (112073265).
Step 2: alpha-D-Galactose 1-phosphate => UDP-alpha-D-galactose. UDP-glucose + alpha-D-Galactose 1-phosphate <=> D-Glucose 1-phosphate + UDP-alpha-D-galactose (R00955, EC 2.7.7.12). Catalysed by UDPglucose--hexose-1-phosphate uridylyltransferase: galt (112077417).

## GDP-L-Fuc biosynthesis, GDP-Man => GDP-L-Fuc (module M01016, complete in this genome)
Step 1: GDP-mannose => GDP-4-dehydro-6-deoxy-D-mannose. GDP-mannose <=> GDP-4-dehydro-6-deoxy-D-mannose + H2O (R00888, EC 4.2.1.47). Catalysed by GDPmannose 4,6-dehydratase: gmds (111975530).
Step 2: GDP-4-dehydro-6-deoxy-D-mannose => GDP-L-fucose. GDP-L-fucose + NADP+ <=> GDP-4-dehydro-6-deoxy-D-mannose + NADPH + H+ (R05692, EC 1.1.1.271). Catalysed by GDP-L-fucose synthase: gfus.1 (111971170).

## GDP-L-Fuc biosynthesis, L-Fuc => GDP-L-Fuc (module M01001, complete in this genome)
Step 1: L-Fucose => L-Fucose 1-phosphate. ATP + L-Fucose <=> ADP + L-Fucose 1-phosphate (R03161, EC 2.7.1.52). Catalysed by fucokinase: fcsk (111960937).
Step 2: L-Fucose 1-phosphate => GDP-L-fucose. GTP + L-Fucose 1-phosphate <=> Diphosphate + GDP-L-fucose (R01951, EC 2.7.7.30). Catalysed by fucose-1-phosphate guanylyltransferase: fpgt (111976082).

## UDP-Xyl/L-Ara biosynthesis, UDP-Glc => UDP-Xyl => UDP-L-Ala (module M00997, partly present)
Step 1: UDP-glucose => UDP-glucuronate. UDP-glucose + H2O + 2 NAD+ <=> UDP-glucuronate + 2 NADH + 2 H+ (R00286, EC 1.1.1.22). Catalysed by UDPglucose 6-dehydrogenase: 111950083, 111964298.
Step 2: UDP-glucuronate => UDP-D-xylose. UDP-glucuronate <=> UDP-D-xylose + CO2 (R01384, EC 4.1.1.35). Catalysed by UDP-glucuronate decarboxylase: uxs1 (111979858).
Step 3: UDP-D-xylose <=> UDP-L-arabinose. Reaction R01473. No gene is listed for this step.

## UDP-GlcA biosynthesis, myo-inositol => GlcA => UDP-GlcA (module M00994, partly present)
Step 1: myo-Inositol => D-Glucuronate. myo-Inositol + Oxygen <=> D-Glucuronate + H2O (R01184, EC 1.13.99.1). Catalysed by inositol oxygenase: miox (111962539).
Step 2: D-Glucuronate => D-Glucuronate 1-phosphate. ATP + D-Glucuronate <=> ADP + D-Glucuronate 1-phosphate (R01476, EC 2.7.1.43). Catalysed by glucuronokinase: gkup (111959889).
Step 3: D-Glucuronate 1-phosphate => UDP-glucuronate. Reaction R01381. No gene is listed for this step.

## Further reactions
* dTDP-glucose => dTDP-4-oxo-6-deoxy-D-glucose. dTDP-glucose <=> dTDP-4-oxo-6-deoxy-D-glucose + H2O (R06513, EC 4.2.1.46). Catalysed by dTDP-glucose 4,6-dehydratase: tgds (112072463).
* D-Fructose 6-phosphate <=> D-Mannose 6-phosphate. D-Mannose 6-phosphate <=> D-Fructose 6-phosphate (R00772, EC 5.3.1.8). Catalysed by mannose-6-phosphate isomerase: mpi (111962090).
* N-Acetyl-alpha-D-galactosamine 1-phosphate => UDP-N-acetyl-D-galactosamine. UTP + N-Acetyl-alpha-D-galactosamine 1-phosphate <=> Diphosphate + UDP-N-acetyl-D-galactosamine (R10183, EC 2.7.7.83). Catalysed by UDP-N-acetylglucosamine/UDP-N-acetylgalactosamine diphosphorylase: 111972340, 111975303, uap1l1.
* D-Mannose 6-phosphate => 3-Deoxy-D-glycero-D-galacto-non-2-ulopyranosonate 9-phosphate. Phosphoenolpyruvate + D-Mannose 6-phosphate + H2O <=> 3-Deoxy-D-glycero-D-galacto-non-2-ulopyranosonate 9-phosphate + Orthophosphate (R11439, EC 2.5.1.132). Catalysed by sialic acid synthase: 111971593, 112068285, 112080022.
* 3-Deoxy-D-glycero-D-galacto-non-2-ulopyranosonate => CMP-3-deoxy-D-glycero-D-galacto-non-2-ulopyranosonate. CTP + 3-Deoxy-D-glycero-D-galacto-non-2-ulopyranosonate <=> Diphosphate + CMP-3-deoxy-D-glycero-D-galacto-non-2-ulopyranosonate (R11441, EC 2.7.7.92). Catalysed by N-acylneuraminate/3-deoxy-D-glycero-D-galacto-nononate cytidylyltransferase: cmas, 112077130.
* N-Acetyl-D-glucosamine => N-Acetyl-D-glucosamine 6-phosphate. ATP + N-Acetyl-D-glucosamine <=> ADP + N-Acetyl-D-glucosamine 6-phosphate (R01201, EC 2.7.1.59). Catalysed by N-acetylglucosamine kinase: nagk (112071423).
* UDP-glucose <=> UDP-alpha-D-galactose (R00291, EC 5.1.3.2). Catalysed by UDP-glucose 4-epimerase: 111963172, gale (111968821).
* alpha-D-Glucose 6-phosphate <=> D-Fructose 6-phosphate (R13199, EC 5.3.1.9). Catalysed by glucose-6-phosphate isomerase: gpia (111962701), 111974744.
* D-Fructose => D-Fructose 6-phosphate. ATP + D-Fructose <=> ADP + D-Fructose 6-phosphate (R00760, EC 2.7.1.1). Catalysed by hexokinase: 111957358, 111957360, 111968131, hk2, hkdc1, 111980190, 111982354, 112068013.
* D-Glucosamine => D-Glucosamine 6-phosphate. ATP + D-Glucosamine <=> ADP + D-Glucosamine 6-phosphate (R01961, EC 2.7.1.1). Catalysed by hexokinase: 111957358, 111957360, 111968131, hk2, hkdc1, 111980190, 111982354, 112068013.
* N-Acetyl-D-galactosamine => N-Acetyl-alpha-D-galactosamine 1-phosphate. N-Acetyl-D-galactosamine + ATP <=> N-Acetyl-alpha-D-galactosamine 1-phosphate + ADP (R08967, EC 2.7.1.157). Catalysed by N-acetylgalactosamine kinase: 111971804, galk2 (112071115).

## Modules complete in this genome
* UDP-Glc biosynthesis, Glc => UDP-Glc (M00549)
* UDP-Gal biosynthesis, Gal => UDP-Gal (M00554)
* UDP-GlcNAc biosynthesis, eukaryotes, Fru-6P => UDP-GlcNAc (M00892)
* CMP-Neu5Ac/Neu5Gc biosynthesis, animals, UDP-GlcNAc => CMP-Neu5Ac => CMP-Neu5Gc (M00955)
* GDP-L-Fuc biosynthesis, GDP-Man => GDP-L-Fuc (M01016)
* UDP-GlcNAc biosynthesis, GlcNAc => UDP-GlcNAc (M01003)
* GDP-Man biosynthesis, Man => GDP-Man (M01015)
* GDP-L-Fuc biosynthesis, L-Fuc => GDP-L-Fuc (M01001)
* GDP-Man biosynthesis, Fru-6P => GDP-Man (M01000)
